One subsystem of AGORA2 Pseudomonas aeruginosa NCMG1179, a genome-scale metabolic model of Pseudomonas aeruginosa NCMG1179, version 2.01: 55 reactions and 103 genes.
Reactions are grouped by the subsystem they have in other AGORA2 strains.

- 2-methylbutanoyl-CoA(4-) + dihydrolipoamide ⇌ S-(2-Methylbutanoyl)-dihydrolipoamide + CoA in the cytoplasm. (S)-2-methylbutanoyl-CoA:enzyme N6-(dihydrolipoyl)lysine S-(2-methylbutanoyl)transferase (EC 2.3.1.168), encoded by NCGM1179_RS20475.
- dihydrolipoamide + Isovaleryl-CoA ⇌ S-(2-Methylbutanoyl)-dihydrolipoamide + CoA in the cytoplasm. 3-methylbutanoyl-CoA:enzyme N6-(dihydrolipoyl)lysine (EC 2.3.1.168), encoded by NCGM1179_RS20475.
- 2-Methyl-1-hydroxybutyl-TPP + lipoamide ⇌ S-(2-Methylbutanoyl)-dihydrolipoamide + Thiamine diphosphate in the cytoplasm. LPAMMBT2 (EC 1.2.4.4), encoded by (NCGM1179_RS13820 or NCGM1179_RS20485) and (NCGM1179_RS20480 or NCGM1179_RS13825).
- 3-methyl-2-oxobutanoate + H+ + Thiamine diphosphate → 2-Methyl-1-hydroxypropyl-TPP + CO2 in the cytoplasm. Branched-chain alpha-keto acid dehydrogenase, E1 component, beta subunit (EC 1.2.4.4), encoded by (NCGM1179_RS20480 or NCGM1179_RS13825) and (NCGM1179_RS13820 or NCGM1179_RS20485).
- 2-Methyl-1-hydroxypropyl-TPP + lipoamide ⇌ S-(2-Methylpropanoyl)-dihydrolipoamide + Thiamine diphosphate in the cytoplasm. LPAMMPT (EC 1.2.4.4), encoded by (NCGM1179_RS13820 or NCGM1179_RS20485) and (NCGM1179_RS20480 or NCGM1179_RS13825).
- dihydrolipoamide + isobutyryl-CoA(4-) ⇌ S-(2-Methylpropanoyl)-dihydrolipoamide + CoA in the cytoplasm. 2-methylpropanoyl-coa[c]:enzyme N6-(dihydrolipoyl)lysine (EC 2.3.1.168), encoded by NCGM1179_RS20475.
- 3-methyl-2-oxopentanoate + H+ + Thiamine diphosphate → 2-Methyl-1-hydroxybutyl-TPP + CO2 in the cytoplasm. 3 methyl 2 oxopentanoate decarboxylase (EC 1.2.4.4), encoded by (NCGM1179_RS20480 or NCGM1179_RS13825) and (NCGM1179_RS13820 or NCGM1179_RS20485).
- 4-methyl-2-oxopentanoate + H+ + Thiamine diphosphate → 3-Methyl-1-hydroxybutyl-TPP + CO2 in the cytoplasm. 4-methyl-2-oxopentanoate decarboxylase (EC 1.2.4.4), encoded by (NCGM1179_RS13825 or NCGM1179_RS20480) and (NCGM1179_RS20485 or NCGM1179_RS13820).
- 3-Methyl-1-hydroxybutyl-TPP + lipoamide ⇌ S-(3-Methylbutanoyl)-dihydrolipoamide + Thiamine diphosphate in the cytoplasm. LPAMMBT (EC 1.2.4.4), encoded by (NCGM1179_RS20480 or NCGM1179_RS13825) and (NCGM1179_RS20485 or NCGM1179_RS13820).
- 2-Oxobutanoate + Hydroxy ethyl Thiamin diphosphate ⇌ (S)-2-Aceto-2-hydroxybutanoate + Thiamine diphosphate in the cytoplasm. (S)-2-Aceto-2-hydroxybutanoate pyruvate-lyase (carboxylating) (EC 2.2.1.6), encoded by 1078464.3.5723_6.peg or 1078464.3.5724_7.peg.
- (S)-2-Aceto-2-hydroxybutanoate ⇌ (R)-3-Hydroxy-3-methyl-2-oxopentanoate in the cytoplasm. (S)-2-Aceto-2-hydroxybutanoate isomerase (EC 1.1.1.86, 5.4.99.3), encoded by NCGM1179_RS29180 or WP_003095066.1 or NCGM1179_RS29180 or WP_003095066.1.
- (R)-2,3-Dihydroxy-3-methylpentanoate + NADP+ ⇌ (R)-3-Hydroxy-3-methyl-2-oxopentanoate + H+ + NADPH in the cytoplasm. (R)-2,3-Dihydroxy-3-methylpentanoate:NADP+ oxidoreductase (EC 1.1.1.86), encoded by NCGM1179_RS29180 or WP_003095066.1 or NCGM1179_RS29180 or WP_003095066.1.
- (S)-2-Aceto-2-hydroxybutanoate + H+ + NADPH ⇌ (R)-2,3-Dihydroxy-3-methylpentanoate + NADP+ in the cytoplasm. ketol-acid reductoisomerase (2-Acetolactate) (EC 1.1.1.86), encoded by 1078464.3.5725.peg.
- (R)-2,3-Dihydroxy-3-methylpentanoate → 3-methyl-2-oxopentanoate + H2O in the cytoplasm. Dihydroxy-acid dehydratase (2,3-dihydroxy-3-methylpentanoate) (EC 4.2.1.9), encoded by 1078464.3.4425.peg.
- 2-Oxoglutarate + L-isoleucine ⇌ 3-methyl-2-oxopentanoate + L-glutamate in the cytoplasm. Isoleucine Transaminase (EC 2.6.1.42), encoded by 1078464.3.5391_18.peg.
- 2-Oxoglutarate + L-leucine ⇌ 4-methyl-2-oxopentanoate + L-glutamate in the cytoplasm. Leucine Transaminase (EC 2.6.1.42, 2.6.1.6, 2.6.1.67), encoded by 1078464.3.5391_18.peg.
- 4-methyl-2-oxopentanoate + CoA + NAD+ ⇌ CO2 + Isovaleryl-CoA + NADH in the cytoplasm. 2-oxoisovalerate dehydrogenase (acylating; 4-methyl-2-oxopentaoate) (EC 1.2.1.25), no gene assigned.
- FAD + Isovaleryl-CoA ⇌ 3-methylbut-2-enoyl-CoA(4-) + FADH2 in the cytoplasm. 3-Methylbutanoyl-CoA:(acceptor) 2,3-oxidoreductase (EC 1.3.8.4), encoded by WP_003100385.1 or NCGM1179_RS12510 or NCGM1179_RS13800.
- 3-methylbut-2-enoyl-CoA(4-) + ATP + Bicarbonate ⇌ trans-3-methylglutaconyl-CoA(5-) + ADP + H+ + phosphate in the cytoplasm. Methylcrotonyl-CoA carboxylase (EC 6.4.1.4), encoded by NCGM1179_RS12495 or (unknown gene and NCGM1179_RS12505).
- Hydroxymethylglutaryl-CoA ⇌ trans-3-methylglutaconyl-CoA(5-) + H2O in the cytoplasm. (S)-3-Hydroxy-3-methylglutaryl-CoA hydro-lyase (EC 4.2.1.18), encoded by NCGM1179_RS12500 or NCGM1179_RS12500.
- 2-Oxoglutarate + L-valine ⇌ 3-methyl-2-oxobutanoate + L-glutamate in the cytoplasm. Valine Transaminase (EC 2.6.1.42, 2.6.1.6), encoded by 1078464.3.5391_18.peg.
- 3-Carboxy-3-hydroxy-4-methylpentanoate + CoA + H+ ⇌ 3-methyl-2-oxobutanoate + Acetyl-CoA + H2O in the cytoplasm. 3-methyl-2-oxobutanoate synthase (EC 2.3.3.13, 4.1.3.12), encoded by 1078464.3.1584.peg or 1078464.3.489.peg.
- 3-methyl-2-oxobutanoate + CoA + NAD+ → CO2 + isobutyryl-CoA(4-) + NADH in the cytoplasm. 2-oxoisovalerate dehydrogenase (acylating; 3-methyl-2-oxobutanoate) (EC 1.2.1.25), no gene assigned.
- 2 isobutyryl-CoA(4-) + O2 → 2 2-Methylprop-2-enoyl-CoA + 2 H2O in the cytoplasm. acyl-CoA dehydrogenase (Isobutiryl-CoA) (EC 1.3.8.1), encoded by NCGM1179_RS15375 or NCGM1179_RS30585 or NCGM1179_RS10545 or NCGM1179_RS27680.
- FAD + isobutyryl-CoA(4-) ⇌ 2-Methylprop-2-enoyl-CoA + FADH2 in the cytoplasm. 2-Methylpropanoyl-coa[c]:(acceptor) 2,3-oxidoreductase (EC 1.3.8.1, 1.3.8.7, 1.3.99.12), encoded by NCGM1179_RS05070 or NCGM1179_RS07405 or NCGM1179_RS07395 or NCGM1179_RS27590 or NCGM1179_RS06815 or NCGM1179_RS27595 or NCGM1179_RS05940 or NCGM1179_RS08245.
- Pyruvate + L-valine ⇌ 3-methyl-2-oxobutanoate + L-alanine in the cytoplasm. Valine-pyruvate aminotransferase, reversible (EC 2.6.1.66), encoded by 1078464.3.5695.peg.
- H+ + Pyruvate + Thiamine diphosphate → CO2 + Hydroxy ethyl Thiamin diphosphate in the cytoplasm. pyruvatethiamin diphosphate acetaldehydetransferase (EC 2.2.1.6), encoded by ((NCGM1179_RS29175 or WP_003095069.1) and NCGM1179_RS29170) or WP_003114556.1 or NCGM1179_RS27490 or WP_003161375.1 or WP_003159283.1.
- (S)-2-Acetolactate + Thiamine diphosphate ⇌ Hydroxy ethyl Thiamin diphosphate + Pyruvate in the cytoplasm. 2-Acetolactate pyruvate-lyase (carboxylating) (EC 2.2.1.6), encoded by 1078464.3.5723_6.peg or 1078464.3.5724_7.peg.
- H+ + 2 Pyruvate → (S)-2-Acetolactate + CO2 in the cytoplasm. acetolactate synthase (EC 2.2.1.6), encoded by WP_003161375.1 or WP_003159283.1.
- (S)-2-Acetolactate ⇌ 2-Oxo-3-hydroxyisovalerate in the cytoplasm. (S)-2-Acetolactate isomerase (EC 5.4.99.3, 1.1.1.86), encoded by 1078464.3.5725.peg.
- (R)-2,3-Dihydroxy-3-methylbutanoate + NADP+ ⇌ 2-Oxo-3-hydroxyisovalerate + H+ + NADPH in the cytoplasm. ketol-acid reductoisomerase (2,3-dihydroxy-3-methylbutanoate) (EC 1.1.1.86), encoded by 1078464.3.5725.peg.
- (R)-2,3-Dihydroxy-3-methylbutanoate + NADP+ ⇌ (S)-2-Acetolactate + H+ + NADPH in the cytoplasm. ketol-acid reductoisomerase (2,3-dihydroxy-3-methylbutanoate) (EC 1.1.1.86), encoded by 1078464.3.5725.peg.
- S-Acetyldihydrolipoamide + Thiamine diphosphate → Hydroxy ethyl Thiamin diphosphate + lipoamide in the cytoplasm. Lipoamide synthase (EC 1.2.4.1), encoded by WP_003114556.1 or NCGM1179_RS27490.
- 2-methylbutanoyl-CoA(4-) + FAD ⇌ 2-methylcrotonoyl-CoA(4-) + FADH2 in the cytoplasm. (S)-2-methylbutanoyl-coa[c]:acceptor 2,3-oxidoreductase (EC 1.3.8.1, 1.3.8.7, 1.3.99.12), encoded by NCGM1179_RS05070 or NCGM1179_RS27595 or NCGM1179_RS06815 or NCGM1179_RS27590 or NCGM1179_RS07395 or NCGM1179_RS07405 or NCGM1179_RS08245 or NCGM1179_RS05940.
- (S)-3-Hydroxyisobutyryl-CoA + H2O → 3-hydroxy-2-methylpropanoate + CoA + H+ in the cytoplasm. 3-hydroxyisobutyryl-CoA hydrolase (EC 3.1.2.4), encoded by NCGM1179_RS05060 or NCGM1179_RS05060.
- 3-hydroxy-2-methylpropanoate + NAD+ → 2-methyl-3-oxopropanoate + H+ + NADH in the cytoplasm. 3 hydroxyisobutyrate dehydrogenase (EC 1.1.1.31), encoded by WP_003113156.1 or NCGM1179_RS04200 or NCGM1179_RS05055 or WP_003117505.1 or WP_003120637.1 or NCGM1179_RS25585 or WP_003100703.1 or WP_003160006.1 or WP_003161199.1 or NCGM1179_RS18360 or NCGM1179_RS26580 or NCGM1179_RS10530 or NCGM1179_RS15385 or WP_003159510.1 or NCGM1179_RS11090 or WP_003113156.1 or WP_003117505.1 or NCGM1179_RS05055 or NCGM1179_RS04200.
- 2-methyl-3-oxopropanoate + CoA + NAD+ → CO2 + NADH + Propanoyl-CoA in the cytoplasm. methylmalonate-semialdehyde dehydrogenase (EC 1.2.1.27), encoded by NCGM1179_RS23950 or NCGM1179_RS05075 or NCGM1179_RS04195.
- 3-hydroxy-2-methylpropanoate + NAD+ → H+ + (S)-Methylmalonate semialdehyde + NADH in the cytoplasm. 3-hydroxyisobutyrate dehydrogenase (EC 1.1.1.31), no gene assigned.
- CoA + (S)-Methylmalonate semialdehyde + NAD+ → CO2 + NADH + Propanoyl-CoA in the cytoplasm. (S)-Methylmalonate semialdehyde:NAD+ oxidoreductase (CoA-propanoylating) (EC 1.2.1.27), no gene assigned.
- 2 2-methylbutanoyl-CoA(4-) + O2 → 2 2-methylcrotonoyl-CoA(4-) + 2 H2O in the cytoplasm. (S)-2-methylbutanoyl-CoA:oxygen 2,3-oxidoreductase (EC 1.3.8.1), encoded by NCGM1179_RS14255 or NCGM1179_RS12510 or NCGM1179_RS17165 or NCGM1179_RS10040 or NCGM1179_RS15625 or NCGM1179_RS10545 or NCGM1179_RS30585 or NCGM1179_RS15375 or NCGM1179_RS27680.
- L-2-aminoadipate(1-) + 3 ATP + L-cysteine + H2O + L-valine ⇌ 3 AMP + delta(L-2-Aminoadipyl)-L-cysteinyl-D-valine + 3 H+ + 3 Diphosphate in the cytoplasm. L-2-aminohexanedioate:L-cysteine:L-valine ligase (AMP-forming, valine-inverting), encoded by WP_033893308.1.
- L-leucine ⇌ (3R)-beta-Leucine in the cytoplasm. (2S)-alpha-Leucine 2,3-aminomutase, encoded by NCGM1179_RS00570.
- (R)-2,3-Dihydroxy-3-methylbutanoate → 3-methyl-2-oxobutanoate + H2O in the cytoplasm. dihydroxy-acid dehydratase (2,3-dihydroxy-3-methylbutanoate) (EC 4.2.1.9), encoded by 1078464.3.4425.peg.
- D-erythro-3-Methylmalate + NAD+ → 2-Oxobutanoate + CO2 + NADH in the cytoplasm. (2R,3S)-3-methylmalate:NAD+ oxidoreductase, encoded by 1078464.3.3678.peg.
- 3-Carboxy-2-hydroxy-4-methylpentanoate + NAD+ ⇌ 3-Carboxy-4-methyl-2-oxopentanoate + H+ + NADH in the cytoplasm. 3-isopropylmalate dehydrogenase (EC 1.1.1.85), encoded by 1078464.3.3678.peg.
- 3-Carboxy-4-methyl-2-oxopentanoate + H+ → 4-methyl-2-oxopentanoate + CO2 in the cytoplasm. 2-Oxo-4-methyl-3-carboxypentanoate decarboxylation (EC 1.1.1.85), no gene assigned.
- 3-Carboxy-2-hydroxy-4-methylpentanoate ⇌ 2-Isopropylmaleate + H2O in the cytoplasm. 3-isopropylmalate dehydratase (EC 4.2.1.33), encoded by 1078464.3.3680_16.peg or 1078464.3.3681_15.peg.
- 2-Isopropylmaleate + H2O ⇌ 3-Carboxy-3-hydroxy-4-methylpentanoate in the cytoplasm. 2-isopropylmalate hydratase (EC 4.2.1.33), encoded by 1078464.3.3680_16.peg or 1078464.3.3681_15.peg.
- H2O + L-leucine + NAD+ → 4-methyl-2-oxopentanoate + H+ + NADH + Ammonium in the cytoplasm. L-leucine:NAD+ oxidoreductase(deaminating) irreversible, encoded by NCGM1179_RS20490 or WP_003091859.1.
- H2O + L-isoleucine + NAD+ → 3-methyl-2-oxopentanoate + H+ + NADH + Ammonium in the cytoplasm. ile-L[c]:nad[c]+ oxidoreductase(deaminating) irreversible, encoded by WP_003091859.1 or NCGM1179_RS20490.
- 2-methylacetoacetyl-CoA(4-) + CoA → Acetyl-CoA + Propanoyl-CoA in the cytoplasm. 2-Methylacetyl-CoA thiolase (EC 2.3.1.16), encoded by NCGM1179_RS12440 or WP_003113978.1 or NCGM1179_RS28700 or NCGM1179_RS17860 or NCGM1179_RS11085 or NCGM1179_RS18355 or NCGM1179_RS02070 or NCGM1179_RS15380 or NCGM1179_RS20670.
- L-erythro-3-Methylmalyl-CoA ⇌ H2O + H+ + Mesaconyl-CoA in the cytoplasm. (2R,3S)-2-methylmalyl-CoA hydro-lyase (2-methylfumaryl-CoA-forming), encoded by WP_003087759.1 or WP_003086299.1 or WP_003085498.1 or WP_017002180.1 or NCGM1179_RS08505 or NCGM1179_RS17350 or WP_003086719.1 or WP_003116159.1 or WP_003160007.1 or WP_003161494.1 or WP_003120788.1 or NCGM1179_RS27675 or NCGM1179_RS18360 or NCGM1179_RS26580 or WP_003114421.1 or WP_003087972.1 or NCGM1179_RS16675 or WP_003160575.1 or WP_003143706.1 or NCGM1179_RS31120 or NCGM1179_RS20530 or WP_003091874.1.
- CoA + 3-oxopropanoate + NAD+ → Acetyl-CoA + CO2 + NADH in the cytoplasm. methylmalonate-semialdehyde dehydrogenase (malonic semialdehyde) (EC 1.2.1.27), encoded by NCGM1179_RS05075 or NCGM1179_RS23950 or NCGM1179_RS04195 or NCGM1179_RS23115.
- Acetoacetate + Succinyl-CoA → Acetoacetyl-CoA + Succinate in the cytoplasm. 3-oxoacid CoA-transferase (Succinyl-CoA: acetoacetate) (EC 2.8.3.5), no gene assigned.
- H+ + L-valine ⇌ CO2 + Isobutylamine in the cytoplasm. L-Valine carboxy-lyase, encoded by WP_003087961.1 or WP_003159884.1 or NCGM1179_RS09080.

Subsystem: Valine, leucine, and isoleucine metabolism